One subsystem of Bacteroides thetaiotaomicron VPI-5482 (cgj-tang/MAMBO_MCMC_run), a genome-scale metabolic model of Bacteroides thetaiotaomicron: 10 reactions and 10 genes.
The model file names no subsystems; reactions are grouped by the subsystem or pathway that their identifiers have in BiGG, VMH, KEGG or MetaCyc, so a group may be only a fragment of its pathway.

1. cytochrome oxidase bd (ubiquinol-8: 2 protons), EC 1.10.3.14
   2 proton [cytosol] + 0.5 O2 [cytosol] + Ubiquinol-8 [cytosol] -> Water [cytosol] + 2 proton [extracellular] + Ubiquinone-8 [cytosol]
   Genes: (6666666.58896.peg.1287 [g200] and 6666666.58896.peg.1286 [g201]) or 6666666.58896.peg.3263 [g202]

2. hydrogenase (ubiquinone-8: 2 protons), EC 1.12.99.6
   Hydrogen [cytosol] + 2 proton [cytosol] + Ubiquinone-8 [cytosol] -> 2 proton [extracellular] + Ubiquinol-8 [cytosol]
   Genes: 6666666.58896.peg.1287 [g200]

3. D-lactate dehydrogenase, EC 1.1.2.4
   (R)-lactate + Ubiquinone-8 -> pyruvate + Ubiquinol-8  (cytosol)
   Genes: 6666666.58896.peg.1677 [g257]

4. pyruvate oxidase, EC 1.2.2.2
   Water + pyruvate + Ubiquinone-8 -> acetate + carbon dioxide + Ubiquinol-8  (cytosol)
   Genes: 6666666.58896.peg.1944 [g587] or 6666666.58896.peg.1942 [g588]

5. NADH dehydrogenase (menaquinone-8 & 0 protons), EC 1.6.5.3
   proton + Menaquinone 8 + Nicotinamide adenine dinucleotide - reduced -> Menaquinol 8 + Nicotinamide adenine dinucleotide  (cytosol)
   Genes: 6666666.58896.peg.1638 [g492] or 6666666.58896.peg.2604 [g493]

6. NADH dehydrogenase (ubiquinone-8 ), EC 1.6.5.3
   proton + Nicotinamide adenine dinucleotide - reduced + Ubiquinone-8 -> Nicotinamide adenine dinucleotide + Ubiquinol-8  (cytosol)
   Genes: 6666666.58896.peg.1638 [g492] or 6666666.58896.peg.2604 [g493]

7. NADH dehydrogenase (demethylmenaquinone-8 & 0 protons), EC 1.6.5.3
   2-Demethylmenaquinone 8 + proton + Nicotinamide adenine dinucleotide - reduced -> 2-Demethylmenaquinol 8 + Nicotinamide adenine dinucleotide  (cytosol)
   Genes: 6666666.58896.peg.1638 [g492] or 6666666.58896.peg.2604 [g493]

8. succinate dehyrdogenase, EC 1.3.99.1
   Flavin adenine dinucleotide reduced + Ubiquinone-8 <-> Flavin adenine dinucleotide oxidized + Ubiquinol-8  (cytosol)
   Genes: 6666666.58896.peg.3265 [g283] and 6666666.58896.peg.3264 [g284]

9. fumarate reductase, EC 1.3.99.1
   Fumarate + Ubiquinol-8 -> Ubiquinone-8 + Succinate  (cytosol)

10. succinate dehydrogenase (irreversible), EC 1.3.5.2
   Ubiquinone-8 + Succinate -> Fumarate + Ubiquinol-8  (cytosol)
   Genes: (6666666.58896.peg.3265 [g283] and 6666666.58896.peg.3264 [g284]) or 6666666.58896.peg.3264 [g284]

Subsystem: Oxidative Phosphorylation